Exchange and demand reactions in Streptococcus oralis ATCC 35037
Subsystem of 655813.19 (emmamglass/ProbioticsAndWomensHealth), a genome-scale metabolic model of Streptococcus oralis ATCC 35037. It holds 51 reactions.

Boundary reactions, extracellular, both ways: Na+; L-Proline; Phosphate; L-Cysteine; Fe2+; Ca2+; Mn2+; Nicotinamide; L-Valine; D-Fructose; L-Leucine; Tetrathionate; Riboflavin; PAN; Fumarate; Mg; L-Phenylalanine; Citrulline; Co2+; Folate; L-Histidine; Cl-; L-Methionine; Orotate; BIOT; Adenosine; L-Glutamate; Pyridoxol; Thiamin; K+; Oxaloacetate; H+; Sulfite; methymenaquinol 7; H2O; D-glucose-6-phosphate; L-Alanine; L-Arginine; L-Asparagine; L-Aspartate; L-Glutamine; Glycine; L-Isoleucine; L-Lysine; L-Serine; L-Threonine; L-Tryptophan; L-Tyrosine; D-Glucose; N2.
Boundary reactions, cytosol, leaves the system: Biomass.